No description (dengxiao01/model_contorl): Arginine and proline metabolism
Organism: Gallus gallus
8 reactions and 8 genes.
The model file names no subsystems; reactions are grouped by the subsystem or pathway that their identifiers have in BiGG, VMH, KEGG or MetaCyc, so a group may be only a fragment of its pathway.

reaction | equation | compartment | EC | gene rule | PMID
mnxr102209 | putrescine + CO2 ⇌ H(+) + L-ornithine | generic compartment 1 | 4.1.1.17, 4.1.1.19, 4.1.1.86 | ODC1;ODC | -
mnxr102137 | carbamoyl phosphate + L-ornithine ⇌ H(+) + L-citrulline + phosphate | generic compartment 1 | 2.1.3.3, 2.1.3.6 | OTC | -
mnxr138060 | L-aspartate + ATP + L-citrulline ⇌ diphosphate + N-(L-Arginino)succinate + AMP | generic compartment 1 | 6.3.4.5 | ASS1;RCJMB04_21j5 | -
mnxr138059 | H(+) + fumarate + L-arginine ⇌ N-(L-Arginino)succinate | generic compartment 1 | 4.3.2.1 | ASL | -
mnxr191213 | 2 nitric oxide + 3 NADP(+) + 2 L-citrulline + 4 H2O ⇌ H(+) + 4 O2 + 3 NADPH + 2 L-arginine | generic compartment 1 | 1.14.13.39 | NOS2 | -
mnxr125830 | 5-methylsulfanyl-2,3-dioxopentyl phosphate + H2O ⇌ S-methyl-5-thio-D-ribulose 1-phosphate | generic compartment 1 | 4.2.1.109 | APIP;RCJMB04_5f12 | -
mnxr188856 | acetyl-CoA + spermidine ⇌ H(+) + N(1)-acetylspermidine + CoA | generic compartment 1 | 2.3.1.57 | SAT1;SAT;SSAT | -
mnxr95554 | urea + putrescine ⇌ agmatine + H2O | generic compartment 1 | 3.5.3.1, 3.5.3.11 | AGMAT | -